Cardiolipin Biosynthesis CL(14:0/18:2(9Z,12Z)/18:3(9Z,12Z,15Z)/20:4(5Z,8Z,11Z,14Z)) (SMP0083211, PW084229)

Organism: Caenorhabditis elegans
Category: Metabolite Pathway / Metabolic

Summary:
Cardiolipin (CL) is an important component of the inner mitochondrial membrane where it constitutes about 20% of the total lipid composition. It is essential for the optimal function of numerous enzymes that are involved in mitochondrial energy metabolism (Wikipedia). Cardiolipin biosynthesis occurs mainly in the mitochondria, but there also exists an alternative synthesis route for CDP-diacylglycerol that takes place in the endoplasmic reticulum. This second route may supplement this pathway. All membrane-localized enzymes are coloured dark green in the image. First, dihydroxyacetone phosphate (or glycerone phosphate) from glycolysis is used by the cytosolic enzyme glycerol-3-phosphate dehydrogenase [NAD(+)] to synthesize sn-glycerol 3-phosphate. Second, the mitochondrial outer membrane enzyme glycerol-3-phosphate acyltransferase esterifies an acyl-group to the sn-1 position of sn-glycerol 3-phosphate to form 1-acyl-sn-glycerol 3-phosphate (lysophosphatidic acid or LPA). Third, the enzyme 1-acyl-sn-glycerol-3-phosphate acyltransferase converts LPA into phosphatidic acid (PA or 1,2-diacyl-sn-glycerol 3-phosphate) by esterifying an acyl-group to the sn-2 position of the glycerol backbone. PA is then transferred to the inner mitochondrial membrane to continue cardiolipin synthesis. Fourth, magnesium-dependent phosphatidate cytidylyltransferase catalyzes the conversion of PA into CDP-diacylglycerol. Fifth, CDP-diacylglycerol--glycerol-3-phosphate 3-phosphatidyltransferase synthesizes phosphatidylglycerophosphate (PGP). Sixth, phosphatidylglycerophosphatase and protein-tyrosine phosphatase dephosphorylates PGP to form phosphatidylglycerol (PG). Last, cardiolipin synthase catalyzes the synthesis of cardiolipin by transferring a phosphatidyl group from a second CDP-diacylglycerol to PG.

Reactions:
1. NADH + Dihydroxyacetone phosphate + Hydrogen Ion => NAD + Glycerol 3-phosphate; enzyme: Glycerol-3-phosphate dehydrogenase [NAD(+)], cytoplasmic (gpdh-2)
2. Tetradecanoyl-CoA + Glycerol 3-phosphate => Coenzyme A + LPA(14:0/0:0); enzyme: Probable glycerol-3-phosphate acyltransferase, mitochondrial (acl-6)
3. Linoleoyl-CoA + LPA(14:0/0:0) => Coenzyme A + PA(14:0/18:2(9Z,12Z)); enzyme: Putative 1-acyl-sn-glycerol-3-phosphate acyltransferase acl-1 (acl-1)
4. Transport: PA(14:0/18:2(9Z,12Z)) [Mitochondrial Outer Membrane] => PA(14:0/18:2(9Z,12Z)) [Mitochondrial Inner Membrane]
5. Cytidine triphosphate + PA(14:0/18:2(9Z,12Z)) => CDP-DG(14:0/18:2(9Z,12Z)) + Pyrophosphate; enzyme: Phosphatidate cytidylyltransferase (cdgs-1); EC 2.7.7.41
6. CDP-DG(14:0/18:2(9Z,12Z)) + Glycerol 3-phosphate => PGP(14:0/18:2(9Z,12Z)) + Cytidine monophosphate; enzyme: CDP-diacylglycerol--glycerol-3-phosphate 3-phosphatidyltransferase (pgs-1); EC 2.7.8.5
7. PGP(14:0/18:2(9Z,12Z)) + Water => PG(14:0/18:2(9Z,12Z)) + Phosphate; enzyme: Uncharacterized protein (F13D11.3)
8. CDP-DG(18:3(9Z,12Z,15Z)/20:4(5Z,8Z,11Z,14Z)) + PG(14:0/18:2(9Z,12Z)) => Cytidine monophosphate + CL(14:0/18:2(9Z,12Z)/18:3(9Z,12Z,15Z)/20:4(5Z,8Z,11Z,14Z)); enzyme: Probable cardiolipin synthase (CMP-forming) (crls-1)

Linked pathways:
Glycolysis via Dihydroxyacetone phosphate

Proteins:
Probable glycerol-3-phosphate dehydrogenase 2 (gpdh-2, P34517); Probable cardiolipin synthase (CMP-forming) (crls-1, O01916); Uncharacterized protein (F13D11.3, Q19388); CDP-diacylglycerol--glycerol-3-phosphate 3-phosphatidyltransferase (pgs-1, Q9BL79); Phosphatidate cytidylyltransferase (cdgs-1, P53439); Putative 1-acyl-sn-glycerol-3-phosphate acyltransferase acl-1 (acl-1, Q93841); Probable glycerol-3-phosphate acyltransferase, mitochondrial (acl-6, Q22949)

Metabolites:
CDP-DG(14:0/18:2(9Z,12Z)); CDP-DG(18:3(9Z,12Z,15Z)/20:4(5Z,8Z,11Z,14Z)); CL(14:0/18:2(9Z,12Z)/18:3(9Z,12Z,15Z)/20:4(5Z,8Z,11Z,14Z)); Coenzyme A; Cytidine monophosphate; Cytidine triphosphate; Dihydroxyacetone phosphate; Glycerol 3-phosphate; Hydrogen Ion; LPA(14:0/0:0); Linoleoyl-CoA; NAD; NADH; PA(14:0/18:2(9Z,12Z)); PG(14:0/18:2(9Z,12Z)); PGP(14:0/18:2(9Z,12Z)); Phosphate; Pyrophosphate; Tetradecanoyl-CoA; Water

References:
PMID 22409430, PMID 28978773, PMID 26121959, PMID 7906398, PMID 9851916, PMID 24449268